A KEGG organism pathway
Organism: Advenella kashmirensis (Prokaryotes > Bacteria > Betaproteobacteria > Advenella) (part 1 of 2)
The steps and any description are KEGG's general ones. This genome's genes are matched to them by orthology.

Reaction sequence 1 (genes listed for only part of it)
Step 1: CO2 + D-Ribulose 1,5-bisphosphate <=> 3-Phospho-D-glycerate. D-Ribulose 1,5-bisphosphate + CO2 + H2O <=> 2 3-Phospho-D-glycerate (R00024, EC 4.1.1.39). Catalysed by ribulose-bisphosphate carboxylase large chain: rbcL (TKWG_16015); ribulose-bisphosphate carboxylase small chain: TKWG_16020.
Step 2: 3-Phospho-D-glycerate <=> 3-Phospho-D-glyceroyl phosphate. ATP + 3-Phospho-D-glycerate <=> ADP + 3-Phospho-D-glyceroyl phosphate (R01512, EC 2.7.2.3). Catalysed by phosphoglycerate kinase: pgk (TKWG_07210).
Step 3: 3-Phospho-D-glyceroyl phosphate <=> D-Glyceraldehyde 3-phosphate. D-Glyceraldehyde 3-phosphate + Orthophosphate + NAD+ <=> 3-Phospho-D-glyceroyl phosphate + NADH + H+ (R01061, EC 1.2.1.12). Catalysed by glyceraldehyde 3-phosphate dehydrogenase (phosphorylating): TKWG_07205.
Step 4: D-Glyceraldehyde 3-phosphate <=> Glycerone phosphate (R01015, EC 5.3.1.1). Catalysed by triosephosphate isomerase (TIM): tpiA (TKWG_09355).
Step 5: D-Glyceraldehyde 3-phosphate + Glycerone phosphate <=> D-Fructose 1,6-bisphosphate. D-Fructose 1,6-bisphosphate <=> Glycerone phosphate + D-Glyceraldehyde 3-phosphate (R01068, EC 4.1.2.13). Catalysed by fructose-bisphosphate aldolase, class II: TKWG_07265, TKWG_16060.
Step 6: D-Fructose 1,6-bisphosphate <=> D-Fructose 6-phosphate. D-Fructose 1,6-bisphosphate + H2O <=> D-Fructose 6-phosphate + Orthophosphate (R00762, EC 3.1.3.11). Catalysed by fructose-1,6-bisphosphatase I / sedoheptulose-1,7-bisphosphatase: TKWG_16035.
Step 7: D-Fructose 6-phosphate + D-Glyceraldehyde 3-phosphate <=> D-Erythrose 4-phosphate + D-Xylulose 5-phosphate (R01067, EC 2.2.1.1). Catalysed by transketolase: TKWG_07195, TKWG_07200, TKWG_12520.
Step 8: D-Erythrose 4-phosphate + Glycerone phosphate <=> Sedoheptulose 1,7-bisphosphate. Sedoheptulose 1,7-bisphosphate <=> Glycerone phosphate + D-Erythrose 4-phosphate (R01829, EC 4.1.2.13). Catalysed by fructose-bisphosphate aldolase, class II: TKWG_07265, TKWG_16060.
Step 9: From the product of step 7: D-Erythrose 4-phosphate + D-Fructose 6-phosphate <=> Sedoheptulose 7-phosphate + D-Glyceraldehyde 3-phosphate. Reaction R08575. No gene is listed for this step.
Step 10: From the product of step 8: Sedoheptulose 1,7-bisphosphate <=> Sedoheptulose 7-phosphate. Sedoheptulose 1,7-bisphosphate + H2O <=> Sedoheptulose 7-phosphate + Orthophosphate (R01845, EC 3.1.3.11, 3.1.3.37). Catalysed by fructose-1,6-bisphosphatase I / sedoheptulose-1,7-bisphosphatase: TKWG_16035.
Step 11: Sedoheptulose 7-phosphate + D-Glyceraldehyde 3-phosphate <=> D-Ribose 5-phosphate + D-Xylulose 5-phosphate (R01641, EC 2.2.1.1). Catalysed by transketolase: TKWG_07195, TKWG_07200, TKWG_12520.
Step 12: D-Ribose 5-phosphate <=> D-Ribulose 5-phosphate (R01056, EC 5.3.1.6). Catalysed by ribose 5-phosphate isomerase A: TKWG_15490.
Step 13: From the product of step 11: D-Xylulose 5-phosphate <=> D-Ribulose 5-phosphate. D-Ribulose 5-phosphate <=> D-Xylulose 5-phosphate (R01529, EC 5.1.3.1). Catalysed by ribulose-phosphate 3-epimerase: TKWG_03475.
Step 14: D-Ribulose 5-phosphate <=> D-Ribulose 1,5-bisphosphate. ATP + D-Ribulose 5-phosphate <=> ADP + D-Ribulose 1,5-bisphosphate (R01523, EC 2.7.1.19). Catalysed by phosphoribulokinase: TKWG_16040.

Reaction sequence 2 (genes listed for only part of it)
Step 1: Oxaloacetate + Propanoyl-CoA <=> 2-Methylcitrate. 2-Methylcitrate + CoA <=> Propanoyl-CoA + Oxaloacetate + H2O (R00931, EC 2.3.3.5). Catalysed by 2-methylcitrate synthase: TKWG_16615, TKWG_19980.
Step 2: 2-Methylcitrate <=> 2-Methyl-trans-aconitate. 2-Methylcitrate <=> 2-Methyl-trans-aconitate + H2O (R11263, EC 4.2.1.117). Catalysed by 2-methylcitrate dehydratase (2-methyl-trans-aconitate forming): TKWG_19975.
Step 3: 2-Methyl-trans-aconitate <=> (Z)-But-2-ene-1,2,3-tricarboxylate (R11264, EC 5.3.3.-). Catalysed by 2-methylaconitate isomerase: TKWG_19965.
Alternative to steps 2-3: 2-Methylcitrate <=> (Z)-But-2-ene-1,2,3-tricarboxylate. 2-Methylcitrate <=> (Z)-But-2-ene-1,2,3-tricarboxylate + H2O (R04424, EC 4.2.1.79). Catalysed by 2-methylcitrate dehydratase: prpD (TKWG_16620).
Step 4: (Z)-But-2-ene-1,2,3-tricarboxylate <=> (2S,3R)-3-Hydroxybutane-1,2,3-tricarboxylate. (2S,3R)-3-Hydroxybutane-1,2,3-tricarboxylate <=> (Z)-But-2-ene-1,2,3-tricarboxylate + H2O (R04425, EC 4.2.1.99). Catalysed by aconitate hydratase 2 / 2-methylisocitrate dehydratase: TKWG_16650; aconitate hydratase A / 2-methylisocitrate dehydratase: acnA (TKWG_16670).
Step 5: (2S,3R)-3-Hydroxybutane-1,2,3-tricarboxylate <=> Succinate. Reaction R00409. No gene is listed for this step.
Step 6: Succinate <=> Fumarate. Quinone + Succinate <=> Hydroquinone + Fumarate (R02164, EC 1.3.5.1). Catalysed by succinate dehydrogenase flavoprotein subunit: sdhA (TKWG_16580); succinate dehydrogenase iron-sulfur subunit: sdhB (TKWG_16575); succinate dehydrogenase cytochrome b subunit: TKWG_16590; succinate dehydrogenase membrane anchor subunit: TKWG_16585; succinate dehydrogenase subunit D: TKWG_02760.
Step 7: Fumarate <=> (S)-Malate. (S)-Malate <=> Fumarate + H2O (R01082, EC 4.2.1.2). Catalysed by fumarate hydratase, class I: TKWG_21545; fumarate hydratase subunit alpha: TKWG_01450, TKWG_05195, TKWG_21550; fumarate hydratase subunit beta: TKWG_01455, TKWG_05200, TKWG_05205; fumarate hydratase, class II: fumC (TKWG_24885).
Step 8: (S)-Malate <=> Oxaloacetate. Reaction R00342 or R00361. No gene is listed for this step.

Reaction sequence 3 (genes listed for only part of it)
Step 1: Nicotinate <=> 6-Hydroxynicotinate. Nicotinate + H2O + 2 Ferricytochrome <=> 6-Hydroxynicotinate + 2 Ferrocytochrome + 2 H+ (R09473, EC 1.17.2.1). Catalysed by nicotinate dehydrogenase subunit A: TKWG_19815; nicotinate dehydrogenase subunit B: TKWG_19820.
Step 2: 6-Hydroxynicotinate <=> 2,5-Dihydroxypyridine. Reaction R08764. No gene is listed for this step.
Step 3: 2,5-Dihydroxypyridine <=> N-Formylmaleamic acid. 2,5-Dihydroxypyridine + Oxygen <=> N-Formylmaleamic acid (R09125, EC 1.13.11.9). Catalysed by 2,5-dihydroxypyridine 5,6-dioxygenase: TKWG_00615, TKWG_01105, TKWG_19790.
Step 4: N-Formylmaleamic acid <=> Maleamate. N-Formylmaleamic acid + H2O <=> Maleamate + Formate (R09126, EC 3.5.1.106). Catalysed by N-formylmaleamate deformylase: TKWG_01100, TKWG_19800.
Step 5: Maleamate <=> Maleic acid. Maleic acid + Ammonia <=> Maleamate + H2O (R03540, EC 3.5.1.107). Catalysed by maleamate amidohydrolase: TKWG_00620, TKWG_01110, TKWG_19785.
Step 6: Maleic acid <=> Fumarate (R01087, EC 5.2.1.1). Catalysed by maleate isomerase: TKWG_00715, TKWG_22115.

Reaction sequence 4 (genes listed for only part of it)
Step 1: L-Aspartate <=> 4-Phospho-L-aspartate. Reaction R00480. No gene is listed for this step.
Step 2: 4-Phospho-L-aspartate <=> L-Aspartate 4-semialdehyde. Reaction R02291. No gene is listed for this step.
Step 3: L-Aspartate 4-semialdehyde <=> L-2,4-Diaminobutanoate. L-Glutamate + L-Aspartate 4-semialdehyde <=> 2-Oxoglutarate + L-2,4-Diaminobutanoate (R06977, EC 2.6.1.76). Catalysed by diaminobutyrate-2-oxoglutarate transaminase: TKWG_13555.
Step 4: L-2,4-Diaminobutanoate <=> N(gamma)-Acetyldiaminobutyrate. L-2,4-Diaminobutanoate + Acetyl-CoA <=> N(gamma)-Acetyldiaminobutyrate + CoA (R06978, EC 2.3.1.178). Catalysed by L-2,4-diaminobutyric acid acetyltransferase: TKWG_13560.
Step 5: N(gamma)-Acetyldiaminobutyrate <=> Ectoine. N(gamma)-Acetyldiaminobutyrate <=> H2O + Ectoine (R06979, EC 4.2.1.108). Catalysed by L-ectoine synthase: ectC (TKWG_13550).

Reaction sequence 5
Step 1: Nitrate <=> Nitrite. Nitrite + Acceptor + H2O <=> Nitrate + Reduced acceptor (R00798, EC 1.7.99.-). Catalysed by nitrate reductase / nitrite oxidoreductase, alpha subunit: narZ (TKWG_00385); nitrate reductase / nitrite oxidoreductase, beta subunit: narH (TKWG_00405); nitrate reductase gamma subunit: TKWG_00415.
Step 2: Nitrite <=> Ammonia. Ammonia + 3 NAD+ + 2 H2O <=> Nitrite + 3 NADH + 3 H+ (R00787, EC 1.7.1.4). Catalysed by nitrite reductase [NAD(P)H] small subunit: TKWG_06055; nitrite reductase [NAD(P)H] large subunit: TKWG_06050. Alternatively: Ammonia + 3 NADP+ + 2 H2O <=> Nitrite + 3 NADPH + 3 H+ (R00789, EC 1.7.1.4). Catalysed by nitrite reductase [NAD(P)H] small subunit: TKWG_06055; nitrite reductase [NAD(P)H] large subunit: TKWG_06050.

Reaction sequence 6 (genes listed for only part of it)
Step 1: Catechol <=> cis,cis-Muconate. Reaction R00817. No gene is listed for this step.
Step 2: cis,cis-Muconate <=> (S)-5-Oxo-2,5-dihydrofuran-2-acetate (R06989, EC 5.5.1.1). Catalysed by muconate cycloisomerase: TKWG_19600.
Step 3: (S)-5-Oxo-2,5-dihydrofuran-2-acetate <=> 2-Oxo-2,3-dihydrofuran-5-acetate (R06990, EC 5.3.3.4). Catalysed by muconolactone D-isomerase: TKWG_19605.
Step 4: 2-Oxo-2,3-dihydrofuran-5-acetate <=> 3-Oxoadipate. 2-Oxo-2,3-dihydrofuran-5-acetate + H2O <=> 3-Oxoadipate (R02991, EC 3.1.1.24). Catalysed by 3-oxoadipate enol-lactonase: TKWG_06565, TKWG_13620.

Reaction sequence 7 (genes listed for only part of it)
Step 1: beta-D-Glucose 6-phosphate <=> D-Glucono-1,5-lactone 6-phosphate. Reaction R02736. No gene is listed for this step.
Step 2: D-Glucono-1,5-lactone 6-phosphate <=> 6-Phospho-D-gluconate. D-Glucono-1,5-lactone 6-phosphate + H2O <=> 6-Phospho-D-gluconate (R02035, EC 3.1.1.31). Catalysed by 6-phosphogluconolactonase: TKWG_00870.
Step 3: 6-Phospho-D-gluconate <=> 2-Dehydro-3-deoxy-6-phospho-D-gluconate. Reaction R02036. No gene is listed for this step.
Step 4: 2-Dehydro-3-deoxy-6-phospho-D-gluconate <=> D-Glyceraldehyde 3-phosphate + Pyruvate (R05605, EC 4.1.2.14). Catalysed by 2-dehydro-3-deoxyphosphogluconate aldolase / (4S)-4-hydroxy-2-oxoglutarate aldolase: TKWG_24435.

Reaction sequence 8 (genes listed for only part of it)
Step 1: S,S-Dimethyl-beta-propiothetin <=> 3-(Methylthio)propanoate. Reaction R10333. No gene is listed for this step.
Step 2: 3-(Methylthio)propanoate <=> 3-(Methylthio)propanoyl-CoA. ATP + 3-(Methylthio)propanoate + CoA <=> AMP + Diphosphate + 3-(Methylthio)propanoyl-CoA (R10820, EC 6.2.1.44). Catalysed by 3-(methylthio)propionyl---CoA ligase: TKWG_18110.
Step 3: 3-(Methylthio)propanoyl-CoA <=> 3-(Methylthio)acryloyl-CoA. 3-(Methylthio)propanoyl-CoA + Acceptor <=> 3-(Methylthio)acryloyl-CoA + Reduced acceptor (R11130, EC 1.3.99.41). Catalysed by 3-(methylsulfanyl)propanoyl-CoA dehydrogenase: TKWG_14640.
Step 4: 3-(Methylthio)acryloyl-CoA <=> Methanethiol + Acetaldehyde. Reaction R10936. No gene is listed for this step.

Further reactions
Acetyl-CoA <=> Malonyl-CoA. ATP + Acetyl-CoA + HCO3- <=> ADP + Orthophosphate + Malonyl-CoA (R00742, EC 6.4.1.2). Catalysed by acetyl-CoA carboxylase, biotin carboxylase subunit: TKWG_07625; acetyl-CoA carboxylase carboxyl transferase subunit alpha: TKWG_17005; acetyl-CoA carboxylase carboxyl transferase subunit beta: TKWG_09720; acetyl-CoA carboxylase biotin carboxyl carrier protein: TKWG_06285, TKWG_07630.
3-Hydroxypropionyl-CoA <=> Propenoyl-CoA. 3-Hydroxypropionyl-CoA <=> Propenoyl-CoA + H2O (R03045, EC 4.2.1.17). Catalysed by 3-hydroxyacyl-CoA dehydrogenase / enoyl-CoA hydratase / 3-hydroxybutyryl-CoA epimerase: TKWG_10020.
Propenoyl-CoA <=> Propanoyl-CoA. Propanoyl-CoA + NADP+ <=> Propenoyl-CoA + NADPH + H+ (R00919, EC 1.3.1.-). Catalysed by acrylyl-CoA reductase (NADPH): TKWG_02920, TKWG_11050, TKWG_22205.
Crotonoyl-CoA <=> (S)-3-Hydroxybutanoyl-CoA. (S)-3-Hydroxybutanoyl-CoA <=> Crotonoyl-CoA + H2O (R03026, EC 4.2.1.17). Catalysed by 3-hydroxyacyl-CoA dehydrogenase / enoyl-CoA hydratase / 3-hydroxybutyryl-CoA epimerase: TKWG_10020.
(S)-3-Hydroxybutanoyl-CoA <=> Acetoacetyl-CoA. (S)-3-Hydroxybutanoyl-CoA + NAD+ <=> Acetoacetyl-CoA + NADH + H+ (R01975, EC 1.1.1.35). Catalysed by 3-hydroxyacyl-CoA dehydrogenase / enoyl-CoA hydratase / 3-hydroxybutyryl-CoA epimerase: TKWG_10020; 3-hydroxyacyl-CoA dehydrogenase: TKWG_17450.
Acetoacetyl-CoA <=> Acetyl-CoA. 2 Acetyl-CoA <=> CoA + Acetoacetyl-CoA (R00238, EC 2.3.1.16, 2.3.1.9). Catalysed by acetyl-CoA C-acetyltransferase: TKWG_02155, TKWG_10030, TKWG_12160, TKWG_13005, TKWG_17440; acetyl-CoA acyltransferase: TKWG_17415.
gamma-Oxalocrotonate <=> 2-Hydroxy-2,4-pentadienoate. gamma-Oxalocrotonate <=> 2-Hydroxy-2,4-pentadienoate + CO2 (R02602, EC 4.1.1.77). Catalysed by 2-oxo-3-hexenedioate decarboxylase: TKWG_04045.
2-Oxo-5-methyl-cis-muconate <=> 2-Hydroxy-cis-hex-2,4-dienoate. 2-Oxo-5-methyl-cis-muconate <=> 2-Hydroxy-cis-hex-2,4-dienoate + CO2 (R05374, EC 4.1.1.77). Catalysed by 2-oxo-3-hexenedioate decarboxylase: TKWG_04045.
Pyruvate <=> Phosphoenolpyruvate. ATP + Pyruvate + H2O <=> AMP + Phosphoenolpyruvate + Orthophosphate (R00199, EC 2.7.9.2). Catalysed by pyruvate, water dikinase: TKWG_11685.
Succinate <=> Succinyl-CoA. ATP + Succinate + CoA <=> ADP + Orthophosphate + Succinyl-CoA (R00405, EC 6.2.1.5). Catalysed by succinyl-CoA synthetase alpha subunit: TKWG_10865.
2-Oxoglutarate <=> Isocitrate. Isocitrate + NADP+ <=> 2-Oxoglutarate + CO2 + NADPH + H+ (R00267, EC 1.1.1.42). Catalysed by isocitrate dehydrogenase: TKWG_17745.
Isocitrate <=> cis-Aconitate. Isocitrate <=> cis-Aconitate + H2O (R01900, EC 4.2.1.3). Catalysed by aconitate hydratase: acnA; aconitate hydratase 2 / 2-methylisocitrate dehydratase: TKWG_16650.
cis-Aconitate <=> Citrate. Citrate <=> cis-Aconitate + H2O (R01325, EC 4.2.1.3). Catalysed by aconitate hydratase: acnA; aconitate hydratase 2 / 2-methylisocitrate dehydratase: TKWG_16650.
Acetoacetyl-CoA <=> (R)-3-Hydroxybutanoyl-CoA. (R)-3-Hydroxybutanoyl-CoA + NADP+ <=> Acetoacetyl-CoA + NADPH + H+ (R01977, EC 1.1.1.36). Catalysed by acetoacetyl-CoA reductase: fabG (TKWG_12535), fabG (TKWG_16415).
Oxaloacetate + Acetyl-CoA <=> Citrate. Citrate + CoA <=> Acetyl-CoA + H2O + Oxaloacetate (R00351, EC 2.3.3.1, 2.3.3.5). Catalysed by citrate synthase: TKWG_02025, TKWG_08875, gltA (TKWG_16565), TKWG_21525, TKWG_21640; 2-methylcitrate synthase: TKWG_16615, TKWG_19980.
Isocitrate <=> Oxalosuccinate. Isocitrate + NADP+ <=> Oxalosuccinate + NADPH + H+ (R01899, EC 1.1.1.42). Catalysed by isocitrate dehydrogenase: TKWG_17745.
Oxalosuccinate <=> 2-Oxoglutarate. Oxalosuccinate <=> 2-Oxoglutarate + CO2 (R00268, EC 1.1.1.42). Catalysed by isocitrate dehydrogenase: TKWG_17745.
2-Oxoglutarate <=> L-Glutamate. L-Glutamate + NADP+ + H2O <=> 2-Oxoglutarate + Ammonia + NADPH + H+ (R00248, EC 1.4.1.13, 1.4.1.4). Catalysed by glutamate dehydrogenase (NADP+): TKWG_17350; glutamate synthase (NADPH) small chain: gltD (TKWG_03095).
5-Oxopentanoate <=> Glutarate. 5-Oxopentanoate + NAD+ + H2O <=> Glutarate + NADH + H+ (R02401, EC 1.2.1.20). Catalysed by succinate-semialdehyde dehydrogenase / glutarate-semialdehyde dehydrogenase: TKWG_07460, TKWG_23620, TKWG_24295.
Glutarate <=> Glutaryl-CoA. Glutarate + Succinyl-CoA <=> Glutaryl-CoA + Succinate (R13035, EC 2.8.3.-). Catalysed by glutaryl-CoA transferase: TKWG_04895.
Delta1-Piperideine-2-carboxylate <=> L-Pipecolate. L-Pipecolate + NADP+ <=> Delta1-Piperideine-2-carboxylate + NADPH + H+ (R02203, EC 1.5.1.1). Catalysed by 1-piperideine-2-carboxylate/1-pyrroline-2-carboxylate reductase [NAD(P)H]: TKWG_24615.
2-Oxoadipate <=> (R)-2-Hydroxyglutarate. 2-Oxoadipate + Oxygen <=> (R)-2-Hydroxyglutarate + CO2 (R13011, EC 1.13.11.93). Catalysed by 2-oxoadipate dioxygenase/decarboxylase: TKWG_01255.
Hydroxypyruvate <=> D-Glycerate. D-Glycerate + NAD+ <=> Hydroxypyruvate + NADH + H+ (R01388, EC 1.1.1.29, 1.1.1.81). Catalysed by glycerate dehydrogenase: TKWG_15315; glyoxylate/hydroxypyruvate reductase: TKWG_07425.
D-Glycerate <=> 2-Phospho-D-glycerate. D-Glycerate + ATP <=> 2-Phospho-D-glycerate + ADP (R08572, EC 2.7.1.165). Catalysed by glycerate 2-kinase: TKWG_08155.
2-Phospho-D-glycerate <=> Phosphoenolpyruvate. 2-Phospho-D-glycerate <=> Phosphoenolpyruvate + H2O (R00658, EC 4.2.1.11). Catalysed by enolase 1/2/3: eno (TKWG_15880).
trans-Cinnamate <=> cis-3-(3-Carboxyethenyl)-3,5-cyclohexadiene-1,2-diol. trans-Cinnamate + Oxygen + NADH + H+ <=> cis-3-(3-Carboxyethenyl)-3,5-cyclohexadiene-1,2-diol + NAD+ (R06783, EC 1.14.12.19). Catalysed by 3-phenylpropionate/trans-cinnamate dioxygenase ferredoxin reductase component: TKWG_00635; 3-phenylpropionate/trans-cinnamate dioxygenase ferredoxin component: TKWG_00640.
2-(1,2-Epoxy-1,2-dihydrophenyl)acetyl-CoA <=> 2-Oxepin-2(3H)-ylideneacetyl-CoA (R09837, EC 5.3.3.18). Catalysed by 2-(1,2-epoxy-1,2-dihydrophenyl)acetyl-CoA isomerase: TKWG_17045.
3-Oxo-5,6-dehydrosuberyl-CoA <=> 5-Carboxy-2-pentenoyl-CoA. 3-Oxo-5,6-dehydrosuberyl-CoA + CoA <=> 5-Carboxy-2-pentenoyl-CoA + Acetyl-CoA (R09839, EC 2.3.1.223). Catalysed by 2-(1,2-epoxy-1,2-dihydrophenyl)acetyl-CoA isomerase: TKWG_17045.
5-Carboxy-2-pentenoyl-CoA <=> (3S)-3-Hydroxyadipyl-CoA. 5-Carboxy-2-pentenoyl-CoA + H2O <=> (3S)-3-Hydroxyadipyl-CoA (R06942, EC 4.2.1.17). Catalysed by 3-hydroxyacyl-CoA dehydrogenase / enoyl-CoA hydratase / 3-hydroxybutyryl-CoA epimerase: TKWG_10020.
(3S)-3-Hydroxyadipyl-CoA <=> 3-Oxoadipyl-CoA. (3S)-3-Hydroxyadipyl-CoA + NAD+ <=> 3-Oxoadipyl-CoA + NADH + H+ (R06941, EC 1.1.1.157, 1.1.1.35). Catalysed by 3-hydroxybutyryl-CoA dehydrogenase: TKWG_00430; 3-hydroxyacyl-CoA dehydrogenase / enoyl-CoA hydratase / 3-hydroxybutyryl-CoA epimerase: TKWG_10020.
3-Oxoadipyl-CoA <=> Succinyl-CoA. Succinyl-CoA + Acetyl-CoA <=> CoA + 3-Oxoadipyl-CoA (R00829, EC 2.3.1.16). Catalysed by acetyl-CoA acyltransferase: TKWG_17415.
Acetyl phosphate <=> Acetyl-CoA. Acetyl-CoA + Orthophosphate <=> CoA + Acetyl phosphate (R00230, EC 2.3.1.8). Catalysed by phosphate acetyltransferase: TKWG_22560.
Acetate <=> Acetyl-CoA. ATP + Acetate + CoA <=> AMP + Diphosphate + Acetyl-CoA (R00235, EC 6.2.1.1). Catalysed by acetyl-CoA synthetase: TKWG_09265, TKWG_10060, TKWG_15850.
10-Formyltetrahydrofolate <=> 5,10-Methenyltetrahydrofolate. 5,10-Methenyltetrahydrofolate + H2O <=> 10-Formyltetrahydrofolate + H+ (R01655, EC 3.5.4.9). Catalysed by methylenetetrahydrofolate dehydrogenase (NADP+) / methenyltetrahydrofolate cyclohydrolase: TKWG_11475.
5,10-Methenyltetrahydrofolate <=> 5,10-Methylenetetrahydrofolate. 5,10-Methylenetetrahydrofolate + NADP+ <=> 5,10-Methenyltetrahydrofolate + NADPH (R01220, EC 1.5.1.5). Catalysed by methylenetetrahydrofolate dehydrogenase (NADP+) / methenyltetrahydrofolate cyclohydrolase: TKWG_11475.
5,10-Methylenetetrahydrofolate <=> 5-Methyltetrahydrofolate. 5-Methyltetrahydrofolate + NAD+ <=> 5,10-Methylenetetrahydrofolate + NADH + H+ (R07168, EC 1.5.1.54). Catalysed by methylenetetrahydrofolate reductase (NADH): TKWG_03375.
D-Galactonate <=> 2-Dehydro-3-deoxy-D-galactonate. D-Galactonate <=> 2-Dehydro-3-deoxy-D-galactonate + H2O (R03033, EC 4.2.1.6). Catalysed by galactonate dehydratase: TKWG_14135.
2-Oxocyclohexane-1-carbonyl-CoA <=> Pimeloyl-CoA. 2-Oxocyclohexane-1-carbonyl-CoA + H2O <=> Pimeloyl-CoA (R05592, EC 3.1.2.-). Catalysed by 2-ketocyclohexanecarboxyl-CoA hydrolase: TKWG_09240.
3-Oxopropanoate <=> Acetyl-CoA. 3-Oxopropanoate + CoA + NAD+ <=> Acetyl-CoA + CO2 + NADH + H+ (R00705, EC 1.2.1.18, 1.2.1.27). Catalysed by malonate-semialdehyde dehydrogenase (acetylating) / methylmalonate-semialdehyde dehydrogenase: TKWG_07480, TKWG_23095.
3-Oxopropanoate <=> Acetyl-CoA. 3-Oxopropanoate + CoA + NADP+ <=> Acetyl-CoA + CO2 + NADPH + H+ (R00706, EC 1.2.1.18). Catalysed by malonate-semialdehyde dehydrogenase (acetylating) / methylmalonate-semialdehyde dehydrogenase: TKWG_07480, TKWG_23095.
Sulfate <=> Adenylyl sulfate. ATP + Sulfate <=> Diphosphate + Adenylyl sulfate (R00529, EC 2.7.7.4). Catalysed by sulfate adenylyltransferase subunit 1: TKWG_15270; sulfate adenylyltransferase subunit 2: TKWG_15275.
Sulfite <=> Hydrogen sulfide. Hydrogen sulfide + 3 NADP+ + 3 H2O <=> Sulfite + 3 NADPH + 3 H+ (R00858, EC 1.8.1.2). Catalysed by sulfite reductase (NADPH) flavoprotein alpha-component: TKWG_06095; sulfite reductase (NADPH) hemoprotein beta-component: TKWG_06105.
Nitrate <=> Nitrite. Nitrate + Hydroquinone <=> Nitrite + Quinone + H2O (R09497, EC 1.7.5.1). Catalysed by nitrate reductase / nitrite oxidoreductase, alpha subunit: narZ; nitrate reductase / nitrite oxidoreductase, beta subunit: narH; nitrate reductase gamma subunit: TKWG_00415.
Methanol <=> Formaldehyde. Methanol + 2 Ferricytochrome cL <=> Formaldehyde + 2 Ferrocytochrome cL + 2 H+ (R01146, EC 1.1.2.10). Catalysed by lanthanide-dependent methanol dehydrogenase: TKWG_15965.
Thiosulfate <=> Tetrathionate. 2 Thiosulfate + 2 Ferricytochrome c <=> Tetrathionate + 2 Ferrocytochrome c (R00029, EC 1.8.2.2). Catalysed by thiosulfate dehydrogenase: TKWG_12775.
Thiosulfate <=> Sulfate. Thiosulfate + 5 H2O + 8 Ferricytochrome c <=> 2 Sulfate + 8 Ferrocytochrome c + 10 H+ (R10151). Catalysed by L-cysteine S-thiosulfotransferase: TKWG_08980; L-cysteine S-thiosulfotransferase: TKWG_08985; S-sulfosulfanyl-L-cysteine sulfohydrolase: TKWG_08995, TKWG_14010; sulfane dehydrogenase subunit SoxC: TKWG_00585, TKWG_08960, TKWG_22140; sulfur-oxidizing protein SoxY: TKWG_08970; sulfur-oxidizing protein SoxZ: TKWG_08975; S-disulfanyl-L-cysteine oxidoreductase SoxD: TKWG_00580, TKWG_08965, TKWG_22135.
Anthranilate <=> Catechol. Anthranilate + Oxygen + NADH + H+ <=> Catechol + Ammonia + CO2 + NAD+ (R00823, EC 1.14.12.1). Catalysed by anthranilate 1,2-dioxygenase large subunit: TKWG_00630; anthranilate 1,2-dioxygenase small subunit: TKWG_00625.
Anthranilate <=> Catechol. Anthranilate + Oxygen + NADPH + H+ <=> Catechol + Ammonia + CO2 + NADP+ (R00825, EC 1.14.12.1). Catalysed by anthranilate 1,2-dioxygenase large subunit: TKWG_00630; anthranilate 1,2-dioxygenase small subunit: TKWG_00625.
Hydrogen sulfide <=> Sulfur. Hydrogen sulfide + 2 Ferricytochrome c <=> Sulfur + 2 Ferrocytochrome c + 2 H+ (R09499, EC 1.8.2.3). Catalysed by cytochrome subunit of sulfide dehydrogenase: TKWG_08945, TKWG_22640.
Acetaldehyde <=> Acetate. Acetaldehyde + NAD+ + H2O <=> Acetate + NADH + H+ (R00710, EC 1.2.1.3). Catalysed by aldehyde dehydrogenase (NAD+): TKWG_09155.
Acetate <=> Acetyl-CoA. ATP + Acetate + CoA <=> ADP + Acetyl-CoA + Orthophosphate (R00229, EC 6.2.1.13). Catalysed by acetate---CoA ligase (ADP-forming): TKWG_01910, TKWG_08870, TKWG_09170, TKWG_16935, TKWG_23740, TKWG_25365.
Acetaldehyde <=> Acetate. Acetaldehyde + NADP+ + H2O <=> Acetate + NADPH + H+ (R00711, EC 1.2.1.-). Catalysed by aldehyde dehydrogenase: TKWG_01325.
Glycolate <=> Glyoxylate. Glycolate + NADP+ <=> Glyoxylate + NADPH + H+ (R00465, EC 1.1.1.79). Catalysed by glyoxylate/hydroxypyruvate reductase: TKWG_07425.
Glycolate <=> Glyoxylate. Glycolate + Oxygen <=> Glyoxylate + Hydrogen peroxide (R00475, EC 1.1.3.15). Catalysed by glycolate dehydrogenase FAD-binding subunit: glcE (TKWG_10345); glycolate dehydrogenase iron-sulfur subunit: glcF (TKWG_10350).
Glycolate <=> Glyoxylate. Glycolate + Acceptor <=> Glyoxylate + Reduced acceptor (R00476, EC 1.1.99.14). Catalysed by glycolate dehydrogenase FAD-binding subunit: glcE; glycolate dehydrogenase iron-sulfur subunit: glcF.
Glycolate <=> Glyoxylate. Glycolate + NAD+ <=> Glyoxylate + NADH + H+ (R00717, EC 1.1.1.29). Catalysed by glycerate dehydrogenase: TKWG_15315.
(S)-Malate <=> Glyoxylate. (S)-Malate + CoA <=> Acetyl-CoA + H2O + Glyoxylate (R00472, EC 2.3.3.9). Catalysed by malate synthase: TKWG_01765.
Pyruvate <=> Acetyl-CoA. Pyruvate + CoA + NAD+ <=> Acetyl-CoA + CO2 + NADH + H+ (R00209, EC 1.2.1.104). Catalysed by pyruvate dehydrogenase E1 component: aceE (TKWG_11495); dihydrolipoyl dehydrogenase: TKWG_02475, TKWG_11515, TKWG_16520; pyruvate dehydrogenase E2 component (dihydrolipoyllysine-residue acetyltransferase): TKWG_11505.
Pyruvate + Succinate semialdehyde <=> 2,4-Dihydroxyhept-2-enedioate. Succinate semialdehyde + Pyruvate <=> 2,4-Dihydroxyhept-2-enedioate (R01647, EC 4.1.2.52). Catalysed by 4-hydroxy-2-oxoheptanedioate aldolase: TKWG_15780, TKWG_21305.
Succinate semialdehyde <=> Succinate. Succinate semialdehyde + NAD+ + H2O <=> Succinate + NADH + H+ (R00713, EC 1.2.1.16). Catalysed by succinate-semialdehyde dehydrogenase / glutarate-semialdehyde dehydrogenase: TKWG_07460, TKWG_23620, TKWG_24295.
Succinate semialdehyde <=> Succinate. Succinate semialdehyde + NADP+ + H2O <=> Succinate + NADPH + H+ (R00714, EC 1.2.1.16, 1.2.1.79). Catalysed by succinate-semialdehyde dehydrogenase / glutarate-semialdehyde dehydrogenase: TKWG_07460, TKWG_23620, TKWG_24295.
(S)-3-Hydroxybutanoyl-CoA <=> Acetoacetyl-CoA. (S)-3-Hydroxybutanoyl-CoA + NADP+ <=> Acetoacetyl-CoA + NADPH + H+ (R01976, EC 1.1.1.157). Catalysed by 3-hydroxybutyryl-CoA dehydrogenase: TKWG_00430.
3-Methyl-cis,cis-hexadienedioate <=> 3-Methylmuconolactone (R09229, EC 5.5.1.1). Catalysed by muconate cycloisomerase: TKWG_19600.
Oxaloacetate <=> Phosphoenolpyruvate. GTP + Oxaloacetate <=> GDP + Phosphoenolpyruvate + CO2 (R00431, EC 4.1.1.32). Catalysed by phosphoenolpyruvate carboxykinase (GTP): TKWG_22485.
Oxaloacetate <=> Phosphoenolpyruvate. ITP + Oxaloacetate <=> IDP + Phosphoenolpyruvate + CO2 (R00726, EC 4.1.1.32). Catalysed by phosphoenolpyruvate carboxykinase (GTP): TKWG_22485.
Adipyl-CoA <=> 5-Carboxy-2-pentenoyl-CoA. Adipyl-CoA + FAD <=> 5-Carboxy-2-pentenoyl-CoA + FADH2 (R06943, EC 1.3.99.-). Catalysed by acyl-CoA dehydrogenase: TKWG_17495.
L-Glutamate <=> L-Glutamine. 2 L-Glutamate + NADP+ <=> L-Glutamine + 2-Oxoglutarate + NADPH + H+ (R00114, EC 1.4.1.13). Catalysed by glutamate synthase (NADPH) small chain: gltD.
2-Oxoglutarate <=> Succinyl-CoA. 2-Oxoglutarate + CoA + NAD+ <=> Succinyl-CoA + CO2 + NADH + H+ (R08549, EC 1.2.1.105). Catalysed by dihydrolipoyl dehydrogenase: TKWG_02475, TKWG_11515, TKWG_16520.
4-Aminobutanoate <=> Succinate semialdehyde. 4-Aminobutanoate + Pyruvate <=> Succinate semialdehyde + L-Alanine (R10178, EC 2.6.1.96). Catalysed by 4-aminobutyrate---pyruvate transaminase: TKWG_24240.
(S)-4-Amino-5-oxopentanoate <=> 5-Aminolevulinate. 5-Aminolevulinate <=> (S)-4-Amino-5-oxopentanoate (R02272, EC 5.4.3.8). Catalysed by glutamate-1-semialdehyde 2,1-aminomutase: TKWG_06170.
5-Aminolevulinate <=> Porphobilinogen. 2 5-Aminolevulinate <=> Porphobilinogen + 2 H2O (R00036, EC 4.2.1.24). Catalysed by porphobilinogen synthase: TKWG_23995.
Porphobilinogen <=> Hydroxymethylbilane. 4 Porphobilinogen + H2O <=> Hydroxymethylbilane + 4 Ammonia (R00084, EC 2.5.1.61). Catalysed by hydroxymethylbilane synthase: hemC (TKWG_10880).
Uroporphyrinogen III <=> Precorrin 2. 2 S-Adenosyl-L-methionine + Uroporphyrinogen III <=> 2 S-Adenosyl-L-homocysteine + Precorrin 2 (R03194, EC 2.1.1.107). Catalysed by uroporphyrin-III C-methyltransferase / precorrin-2 dehydrogenase / sirohydrochlorin ferrochelatase: TKWG_06085; uroporphyrin-III C-methyltransferase: TKWG_06070; uroporphyrin-III C-methyltransferase: TKWG_10895.
Precorrin 2 <=> Sirohydrochlorin. Precorrin 2 + NAD+ <=> Sirohydrochlorin + NADH + H+ (R03947, EC 1.3.1.76). Catalysed by uroporphyrin-III C-methyltransferase / precorrin-2 dehydrogenase / sirohydrochlorin ferrochelatase: TKWG_06085.

The pathway described above: Microbial metabolism in diverse environments - Advenella kashmirensis
KEGG pathway aka01120
Class: Pathway map
